One subsystem of AGORA2 Helicobacter pylori G27, a genome-scale metabolic model of Helicobacter pylori G27, version 2.01: 6 reactions and 7 genes.
Reactions are grouped by the subsystem they have in other AGORA2 strains.

- D-Glutamate <=> L-glutamate in the cytoplasm. glutamate racemase (EC 5.1.1.3), encoded by 563041.6.548.peg. MetaNetX MNXR31606.
- ATP + L-glutamate + H+ <=> ADP + L-Glutamyl 1-phosphate in the cytoplasm. ATP:L-glutamate 1-phosphotransferase, encoded by WP_000880020.1 or HPG27_RS06765.
- ATP + L-glutamate + Ammonium => ADP + L-glutamine + H+ + phosphate in the cytoplasm. Glutamine Synthetase (EC 6.3.1.2), encoded by 563041.6.510_18.peg. Rhea 16172; KEGG R00253; MetaNetX MNXR100024.
- L-glutamate + H+ => 4-Aminobutanoate + CO2 in the cytoplasm. Glutamate Decarboxylase (EC 4.1.1.15), encoded by HPG27_RS04945 or WP_001158578.1. Rhea 17788; KEGG R00261; MetaNetX MNXR95942.
- 1-Pyrroline-5-carboxylate + 2 H2O + NAD+ => L-glutamate + H+ + NADH in the cytoplasm. 1-pyrroline-5-carboxylate dehydrogenase (EC 1.5.1.12), encoded by HPG27_RS00300. MetaNetX MNXR69619.
- L-Glutamate 5-semialdehyde + H2O + NAD+ => L-glutamate + 2 H+ + NADH in the cytoplasm. 1-pyrroline-5-carboxylate dehydrogenase (EC 1.5.1.12), encoded by HPG27_RS00300. MetaNetX MNXR32297.

Genes: WP_000880020.1, HPG27_RS06765, 563041.6.510_18.peg, HPG27_RS04945, WP_001158578.1, 563041.6.548.peg, HPG27_RS00300

Subsystem: Glutamate metabolism